One subsystem of AGORA2 Carnobacterium maltaromaticum DSM 20342, a genome-scale metabolic model of Carnobacterium maltaromaticum DSM 20342, version 2.01: 129 reactions and 186 genes.

- Acetaldehyde [extracellular space] <-> Acetaldehyde [cytosol]. Acetaldehyde Reversible Transport, no gene assigned.
- N-acetyl-D-glucosamine [extracellular space] + Phosphoenolpyruvate [cytosol] -> N-acetyl-D-glucosamine 6-phosphate(2-) [cytosol] + Pyruvate [cytosol]. N-Acetyl-D-glucosamine transport via PEP:Pyr PTS (EC 2.7.1.69), encoded by (BR77_RS07675 or BR77_RS05720) and (BR77_RS07675 or BR77_RS05720) and unknown gene and BR77_RS16630.
- Acetate [extracellular space] <-> Acetate [cytosol]. acetate transporter, no gene assigned.
- 2-Oxoglutarate [extracellular space] + proton [extracellular space] <-> 2-Oxoglutarate [cytosol] + proton [cytosol]. 2-oxoglutarate reversible transport via symport, encoded by BR77_RS13175.
- L-alanyl-L-aspartate [extracellular space] + ATP [cytosol] + Water [cytosol] -> ADP [cytosol] + L-alanyl-L-aspartate [cytosol] + proton [cytosol] + hydrogenphosphate [cytosol]. L-alanyl-L-aspartate transport via ABC system, encoded by BR77_RS16770 or (BR77_RS16760 or BR77_RS00140 or BR77_RS13930) or BR77_RS16765 or (BR77_RS05265 or BR77_RS01955 or BR77_RS06715 or BR77_RS08910 or BR77_RS04795 or BR77_RS09810 or BR77_RS05270).
- L-alanyl-L-glutamine [extracellular space] + ATP [cytosol] + Water [cytosol] -> ADP [cytosol] + L-alanyl-L-glutamine [cytosol] + proton [cytosol] + hydrogenphosphate [cytosol]. L-alanyl-L-glutamine transport via ABC system, encoded by BR77_RS16770 or (BR77_RS13930 or BR77_RS16760 or BR77_RS00140) or BR77_RS16765 or (BR77_RS06715 or BR77_RS08910 or BR77_RS01955 or BR77_RS05265 or BR77_RS05270 or BR77_RS09810 or BR77_RS04795).
- L-alanyl-L-glutamate [extracellular space] + ATP [cytosol] + Water [cytosol] -> ADP [cytosol] + L-alanyl-L-glutamate [cytosol] + proton [cytosol] + hydrogenphosphate [cytosol]. L-alanyl-L-glutamate transport via ABC system, encoded by BR77_RS16770 or (BR77_RS13930 or BR77_RS00140 or BR77_RS16760) or BR77_RS16765 or (BR77_RS01955 or BR77_RS06715 or BR77_RS08910 or BR77_RS05265 or BR77_RS09810 or BR77_RS05270 or BR77_RS04795).
- L-alanylglycine [extracellular space] + ATP [cytosol] + Water [cytosol] -> ADP [cytosol] + L-alanylglycine [cytosol] + proton [cytosol] + hydrogenphosphate [cytosol]. L-alanylglycine transport via ABC system, encoded by BR77_RS16770 or (BR77_RS13930 or BR77_RS16760 or BR77_RS00140) or BR77_RS16765 or (BR77_RS08910 or BR77_RS06715 or BR77_RS01955 or BR77_RS05265 or BR77_RS05270 or BR77_RS09810 or BR77_RS04795).
- L-alanyl-L-histidine [extracellular space] + ATP [cytosol] + Water [cytosol] -> ADP [cytosol] + L-alanyl-L-histidine [cytosol] + proton [cytosol] + hydrogenphosphate [cytosol]. L-alanyl-L-histidine transport via ABC system, encoded by BR77_RS16770 or (BR77_RS13930 or BR77_RS16760 or BR77_RS00140) or BR77_RS16765 or (BR77_RS08910 or BR77_RS06715 or BR77_RS01955 or BR77_RS05265 or BR77_RS05270 or BR77_RS09810 or BR77_RS04795).
- L-alanyl-L-leucine [extracellular space] + ATP [cytosol] + Water [cytosol] -> ADP [cytosol] + L-alanyl-L-leucine [cytosol] + proton [cytosol] + hydrogenphosphate [cytosol]. L-alanyl-L-leucine transport via ABC system, encoded by BR77_RS16770 or (BR77_RS13930 or BR77_RS00140 or BR77_RS16760) or BR77_RS16765 or (BR77_RS06715 or BR77_RS08910 or BR77_RS01955 or BR77_RS05265 or BR77_RS05270 or BR77_RS09810 or BR77_RS04795).
- L-alanyl-L-threonine [extracellular space] + ATP [cytosol] + Water [cytosol] -> ADP [cytosol] + L-alanyl-L-threonine [cytosol] + proton [cytosol] + hydrogenphosphate [cytosol]. L-alanyl-L-threonine transport via ABC system, encoded by BR77_RS16770 or (BR77_RS16760 or BR77_RS00140 or BR77_RS13930) or BR77_RS16765 or (BR77_RS06715 or BR77_RS08910 or BR77_RS01955 or BR77_RS05265 or BR77_RS05270 or BR77_RS09810 or BR77_RS04795).
- Allantoin [extracellular space] + proton [extracellular space] <-> Allantoin [cytosol] + proton [cytosol]. Allatoin transport in via proton symport, encoded by BR77_RS10055.
- Arbutin [extracellular space] + Phosphoenolpyruvate [cytosol] -> Arbutin 6-phosphate [cytosol] + Pyruvate [cytosol]. arbutin transport via PEP:Pyr PTS, encoded by (BR77_RS10355 or BR77_RS06515 or BR77_RS11460 or BR77_RS10545 or BR77_RS06745 or BR77_RS13915) and (BR77_RS10545 or BR77_RS06745 or BR77_RS11460 or BR77_RS10355 or BR77_RS06515 or BR77_RS13915) and (BR77_RS11460 or BR77_RS10355 or BR77_RS06515 or BR77_RS10545 or BR77_RS06745 or BR77_RS13915) and unknown gene and BR77_RS16630.
- L-arabinose [extracellular space] + ATP [cytosol] + Water [cytosol] -> ADP [cytosol] + L-arabinose [cytosol] + proton [cytosol] + hydrogenphosphate [cytosol]. L-arabinose transport via ABC system (EC 3.6.3.17), encoded by (BR77_RS16800 and BR77_RS16790 and BR77_RS16795) or BR77_RS09605.
- Arsenobetaine [extracellular space] + ATP [cytosol] + Water [cytosol] -> ADP [cytosol] + Arsenobetaine [cytosol] + proton [cytosol] + hydrogenphosphate [cytosol]. arsenobetaine transport in via ABC system, encoded by unknown gene and BR77_RS04095 and (BR77_RS04090 or BR77_RS06365).
- ATP [cytosol] + Biotin [extracellular space] + Water [cytosol] -> ADP [cytosol] + Biotin [cytosol] + proton [cytosol] + hydrogenphosphate [cytosol]. Biotin transport via ABC system, encoded by BR77_RS12680.
- calcium(2+) [extracellular space] + proton [cytosol] -> calcium(2+) [cytosol] + proton [extracellular space]. Calcium transport via proton antiport, irreversible, no gene assigned.
- ATP [cytosol] + Cadmium [cytosol] + Water [cytosol] -> ADP [cytosol] + Cadmium [extracellular space] + proton [cytosol] + hydrogenphosphate [cytosol]. cadmium transport out via ABC system (EC 3.6.3.3, 3.6.3.46), encoded by BR77_RS00380 or BR77_RS00415 or BR77_RS07850 or BR77_RS17490 or BR77_RS18455 or BR77_RS16905 or BR77_RS16265 or BR77_RS04055 or BR77_RS18450 or BR77_RS07925 or BR77_RS13045 or BR77_RS11345 or BR77_RS17810.
- cellobiose [extracellular space] + Phosphoenolpyruvate [cytosol] -> 6-Phospho-beta-D-glucosyl-(1,4)-D-glucose [cytosol] + Pyruvate [cytosol]. cellobiose transport via PEPPyr PTS, encoded by ((BR77_RS12585 or BR77_RS13240 or BR77_RS13780 or BR77_RS12110 or BR77_RS08055 or BR77_RS10310 or BR77_RS15680 or BR77_RS07715 or BR77_RS13225 or BR77_RS10075 or BR77_RS12865 or BR77_RS13620 or BR77_RS12815 or BR77_RS13730 or BR77_RS14420 or BR77_RS06395 or BR77_RS04500) and (BR77_RS14740 or BR77_RS15700 or BR77_RS08035)) or (BR77_RS13220 or BR77_RS10065 or BR77_RS12810 or BR77_RS12580 or BR77_RS15685 or BR77_RS15690 or BR77_RS15695 or BR77_RS14415).
- ATP [cytosol] + L-cysteinylglycine [extracellular space] + Water [cytosol] -> ADP [cytosol] + L-cysteinylglycine [cytosol] + proton [cytosol] + hydrogenphosphate [cytosol]. L-cysteinylglycine transport via ABC system, encoded by BR77_RS16770 or (BR77_RS00140 or BR77_RS16760 or BR77_RS13930) or BR77_RS16765 or (BR77_RS06715 or BR77_RS08910 or BR77_RS01955 or BR77_RS05265 or BR77_RS05270 or BR77_RS09810 or BR77_RS04795).
- ATP [cytosol] + Choline [extracellular space] + Water [cytosol] -> ADP [cytosol] + Choline [cytosol] + proton [cytosol] + hydrogenphosphate [cytosol]. choline transport via ABC system, encoded by BR77_RS03950 and BR77_RS03960 and (BR77_RS03955 or BR77_RS14700) and BR77_RS03965.
- ATP [cytosol] + Choline sulfate [extracellular space] + Water [cytosol] -> ADP [cytosol] + Choline sulfate [cytosol] + proton [cytosol] + hydrogenphosphate [cytosol]. Choline ABC transport, encoded by BR77_RS03950 and BR77_RS03960 and BR77_RS03965 and (BR77_RS03955 or BR77_RS14700).
- Carbon dioxide [extracellular space] <-> Carbon dioxide [cytosol]. CO2 Transporter via Diffusion, no gene assigned.
- Co2+ [cytosol] <-> Co2+ [extracellular space]. cobalt transport in/out via permease (no H+), encoded by BR77_RS01070 or BR77_RS12040 or BR77_RS10395.
- ATP [cytosol] + L-Carnitine [extracellular space] + Water [cytosol] -> ADP [cytosol] + L-Carnitine [cytosol] + proton [cytosol] + hydrogenphosphate [cytosol]. L-carnitine transport via ABC system, encoded by BR77_RS03960 and (BR77_RS03955 or BR77_RS14700) and BR77_RS03965 and BR77_RS03950.
- ATP [cytosol] + crotonobetaine [extracellular space] + Water [cytosol] -> ADP [cytosol] + crotonobetaine [cytosol] + proton [cytosol] + hydrogenphosphate [cytosol]. Crotono-betaine ABC transport, encoded by (BR77_RS04090 or BR77_RS06365) and unknown gene and BR77_RS04095.
- meso-2,6-Diaminoheptanedioate [extracellular space] + ATP [cytosol] + Water [cytosol] -> meso-2,6-Diaminoheptanedioate [cytosol] + ADP [cytosol] + proton [cytosol] + hydrogenphosphate [cytosol]. M-diaminopimelic acid ABC transport, no gene assigned.
- laurate [extracellular space] <-> laurate [cytosol]. Fatty acid (dodecanoate) transport via facilitated irreversible diffusion, no gene assigned.
- ATP [cytosol] + 2-deoxy-D-ribose [extracellular space] + Water [cytosol] -> ADP [cytosol] + 2-deoxy-D-ribose [cytosol] + proton [cytosol] + hydrogenphosphate [cytosol]. Deoxyribose transport via ABC system, encoded by BR77_RS14290 and BR77_RS14280 and BR77_RS14285 and BR77_RS14275.
- proton [extracellular space] + D-lactate [extracellular space] <-> proton [cytosol] + D-lactate [cytosol]. D-Lactate Transport via Proton Symport, no gene assigned.
- Ethanolamine [extracellular space] + proton [extracellular space] -> Ethanolamine [cytosol] + proton [cytosol]. Ethanolamine transport in via proton symport, encoded by BR77_RS08945.
- Ethanol [extracellular space] + proton [extracellular space] <-> Ethanol [cytosol] + proton [cytosol]. ethanol reversible transport via proton symport, no gene assigned.
- ATP [cytosol] + Fe2+ [extracellular space] + Water [cytosol] -> ADP [cytosol] + Fe2+ [cytosol] + proton [cytosol] + hydrogenphosphate [cytosol]. iron (II) transport via ABC system, encoded by BR77_RS01580.
- ATP [cytosol] + Fe3+ [extracellular space] + Water [cytosol] -> ADP [cytosol] + Fe3+ [cytosol] + proton [cytosol] + hydrogenphosphate [cytosol]. iron (III) transport via ABC system (EC 3.6.3.30), no gene assigned.
- ATP [cytosol] + Ferrichrome [extracellular space] + Water [cytosol] -> ADP [cytosol] + Ferrichrome [cytosol] + proton [cytosol] + hydrogenphosphate [cytosol]. Ferrichrome transport via ABC module, encoded by (BR77_RS04780 and unknown gene and BR77_RS04770) or (unknown gene and (BR77_RS02755 or BR77_RS13330) and unknown genes.
- Folate [extracellular space] + proton [extracellular space] <-> Folate [cytosol] + proton [cytosol]. Folate Transport via Proton Symport, no gene assigned.
- Formate [extracellular space] + proton [extracellular space] <-> Formate [cytosol] + proton [cytosol]. formate transport in via proton symport, encoded by BR77_RS14030.
- D-Fructose [extracellular space] + Phosphoenolpyruvate [cytosol] -> D-Fructose 1-phosphate [cytosol] + Pyruvate [cytosol]. D-fructose transport via PEP:Pyr PTS, encoded by (BR77_RS13160 or BR77_RS13250 or BR77_RS01720) and (BR77_RS13250 or BR77_RS01720 or BR77_RS13155) and unknown gene and BR77_RS16630 and (BR77_RS13250 or BR77_RS01720).
- galactitol [extracellular space] + Phosphoenolpyruvate [cytosol] -> Galactitol 1-phosphate [cytosol] + Pyruvate [cytosol]. Galactitol transport via PEP:Pyr PTS, encoded by BR77_RS16630 and unknown genes.
- ATP [cytosol] + D-Galactose [extracellular space] + Water [cytosol] -> ADP [cytosol] + D-Galactose [cytosol] + proton [cytosol] + hydrogenphosphate [cytosol]. D-galactose transport via ABC system (EC 3.6.3.17), no gene assigned.
- D-Glucosamine [extracellular space] + Phosphoenolpyruvate [cytosol] -> D-Glucosamine 6-phosphate [cytosol] + Pyruvate [cytosol]. D-glucosamine transport via PEP:Pyr PTS, encoded by BR77_RS16630 and unknown gene.
- ATP [cytosol] + gamma-butyrobetaine [extracellular space] + Water [cytosol] -> ADP [cytosol] + gamma-butyrobetaine [cytosol] + proton [cytosol] + hydrogenphosphate [cytosol]. gbbtn[c] ABC transport, encoded by (BR77_RS04090 or BR77_RS06365) and unknown gene and BR77_RS04095.
- D-gluconate [extracellular space] + proton [extracellular space] <-> D-gluconate [cytosol] + proton [cytosol]. D-gluconate transport via proton symport, reversible, encoded by BR77_RS08445.
- ATP [cytosol] + D-glucose [extracellular space] + Water [cytosol] -> ADP [cytosol] + D-glucose [cytosol] + proton [cytosol] + hydrogenphosphate [cytosol]. D-glucose transport via ABC system (EC 3.6.3.17), encoded by (BR77_RS16795 and BR77_RS16800 and BR77_RS16790) or BR77_RS09605.
- D-glucose [extracellular space] + Phosphoenolpyruvate [cytosol] -> D-Glucose 6-phosphate [cytosol] + Pyruvate [cytosol]. D-glucose transport via PEP:Pyr PTS, encoded by unknown genes and BR77_RS16630 and unknown genes or ((BR77_RS07695 or BR77_RS09310) and (BR77_RS09310 or BR77_RS07695)).
- ATP [cytosol] + L-glutamine [extracellular space] + Water [cytosol] -> ADP [cytosol] + L-glutamine [cytosol] + proton [cytosol] + hydrogenphosphate [cytosol]. L-glutamine transport via ABC system (EC 3.6.3.21), encoded by BR77_RS08500 and BR77_RS06350 and unknown gene.
- 4-Aminobutanoate [cytosol] + L-glutamate [extracellular space] <-> 4-Aminobutanoate [extracellular space] + L-glutamate [cytosol]. 4-aminobutyrate/glutamate antiport, encoded by BR77_RS09390 or BR77_RS09380 or BR77_RS11030.
- L-glutamate [extracellular space] + Sodium [extracellular space] <-> L-glutamate [cytosol] + Sodium [cytosol]. Na+/glutamate symport (reversible), encoded by BR77_RS05690 or BR77_RS07030.
- ATP [cytosol] + Glycyl-L-asparagine [extracellular space] + Water [cytosol] -> ADP [cytosol] + Glycyl-L-asparagine [cytosol] + proton [cytosol] + hydrogenphosphate [cytosol]. Glycyl-L-asparagine transport via ABC system, encoded by BR77_RS16770 or (BR77_RS13930 or BR77_RS00140 or BR77_RS16760) or BR77_RS16765 or (BR77_RS05265 or BR77_RS01955 or BR77_RS08910 or BR77_RS06715 or BR77_RS04795 or BR77_RS09810 or BR77_RS05270).
- ATP [cytosol] + Glycyl-L-aspartate [extracellular space] + Water [cytosol] -> ADP [cytosol] + Glycyl-L-aspartate [cytosol] + proton [cytosol] + hydrogenphosphate [cytosol]. Glycyl-L-aspartate transport via ABC system, encoded by BR77_RS16770 or (BR77_RS13930 or BR77_RS00140 or BR77_RS16760) or BR77_RS16765 or (BR77_RS04795 or BR77_RS05270 or BR77_RS09810 or BR77_RS05265 or BR77_RS08910 or BR77_RS06715 or BR77_RS01955).
- ATP [cytosol] + glycine betaine [extracellular space] + Water [cytosol] -> ADP [cytosol] + glycine betaine [cytosol] + proton [cytosol] + hydrogenphosphate [cytosol]. Glycine betaine transport via ABC system, encoded by (unknown gene and BR77_RS04095 and (BR77_RS04090 or BR77_RS06365)) or BR77_RS06370 or (BR77_RS06365 or BR77_RS04090).
- ATP [cytosol] + Glycerol 3-phosphate [extracellular space] + Water [cytosol] -> ADP [cytosol] + Glycerol 3-phosphate [cytosol] + proton [cytosol] + hydrogenphosphate [cytosol]. sn-Glycerol 3-phosphate transport via ABC system (EC 3.6.3.20), encoded by BR77_RS13180 or BR77_RS13195 or BR77_RS13190 or BR77_RS13185.
- ATP [cytosol] + Gly-Cys [extracellular space] + Water [cytosol] -> ADP [cytosol] + Gly-Cys [cytosol] + proton [cytosol] + hydrogenphosphate [cytosol]. Gly-Cys ABC transporter, encoded by BR77_RS16770 or (BR77_RS00140 or BR77_RS16760 or BR77_RS13930) or BR77_RS16765 or (BR77_RS08910 or BR77_RS06715 or BR77_RS01955 or BR77_RS05265 or BR77_RS05270 or BR77_RS09810 or BR77_RS04795).
- Glycerol [cytosol] <-> Glycerol [extracellular space]. Glycerol Transport via Channel, encoded by BR77_RS10590 or BR77_RS05715.
- ATP [cytosol] + Glycyl-L-glutamine [extracellular space] + Water [cytosol] -> ADP [cytosol] + Glycyl-L-glutamine [cytosol] + proton [cytosol] + hydrogenphosphate [cytosol]. Glycyl-L-glutamine transport via ABC system, encoded by BR77_RS16770 or (BR77_RS16760 or BR77_RS00140 or BR77_RS13930) or BR77_RS16765 or (BR77_RS05265 or BR77_RS08910 or BR77_RS06715 or BR77_RS01955 or BR77_RS04795 or BR77_RS05270 or BR77_RS09810).
- ATP [cytosol] + Glycyl-L-glutamate [extracellular space] + Water [cytosol] -> ADP [cytosol] + Glycyl-L-glutamate [cytosol] + proton [cytosol] + hydrogenphosphate [cytosol]. Glycyl-L-glutamate transport via ABC system, encoded by BR77_RS16770 or (BR77_RS13930 or BR77_RS00140 or BR77_RS16760) or BR77_RS16765 or (BR77_RS05270 or BR77_RS09810 or BR77_RS04795 or BR77_RS08910 or BR77_RS06715 or BR77_RS01955 or BR77_RS05265).
- Glycylleucine [extracellular space] + proton [extracellular space] -> Glycylleucine [cytosol] + proton [cytosol]. Transport of Glycylleucine by the Apical Pept1 Amino Acid Transporters, encoded by BR77_RS16770 or (BR77_RS00140 or BR77_RS16760 or BR77_RS13930) or BR77_RS16765 or (BR77_RS05265 or BR77_RS01955 or BR77_RS06715 or BR77_RS08910 or BR77_RS04795 or BR77_RS09810 or BR77_RS05270).
- ATP [cytosol] + Glycyl-L-methionine [extracellular space] + Water [cytosol] -> ADP [cytosol] + Glycyl-L-methionine [cytosol] + proton [cytosol] + hydrogenphosphate [cytosol]. Glycyl-L-methionine transport via ABC system, encoded by BR77_RS16770 or (BR77_RS13930 or BR77_RS16760 or BR77_RS00140) or BR77_RS16765 or (BR77_RS06715 or BR77_RS08910 or BR77_RS01955 or BR77_RS05265 or BR77_RS05270 or BR77_RS09810 or BR77_RS04795).
- ATP [cytosol] + Glycylphenylalanine [extracellular space] + Water [cytosol] -> ADP [cytosol] + Glycylphenylalanine [cytosol] + proton [cytosol] + hydrogenphosphate [cytosol]. Glycyl-L-phenylalanine transport via ABC system, encoded by BR77_RS16770 or (BR77_RS13930 or BR77_RS00140 or BR77_RS16760) or BR77_RS16765 or (BR77_RS08910 or BR77_RS06715 or BR77_RS01955 or BR77_RS05265 or BR77_RS05270 or BR77_RS09810 or BR77_RS04795).
- ATP [cytosol] + Glycylproline [extracellular space] + Water [cytosol] -> ADP [cytosol] + Glycylproline [cytosol] + proton [cytosol] + hydrogenphosphate [cytosol]. Glycyl-L-proline transport via ABC system, encoded by BR77_RS16770 or (BR77_RS00140 or BR77_RS16760 or BR77_RS13930) or BR77_RS16765 or (BR77_RS08910 or BR77_RS06715 or BR77_RS01955 or BR77_RS05265 or BR77_RS05270 or BR77_RS09810 or BR77_RS04795).
- ATP [cytosol] + Glycyl-L-tyrosine [extracellular space] + Water [cytosol] -> ADP [cytosol] + Glycyl-L-tyrosine [cytosol] + proton [cytosol] + hydrogenphosphate [cytosol]. Glycyl-L-tyrosine transport via ABC system, encoded by BR77_RS16770 or (BR77_RS13930 or BR77_RS00140 or BR77_RS16760) or BR77_RS16765 or (BR77_RS05265 or BR77_RS06715 or BR77_RS08910 or BR77_RS01955 or BR77_RS04795 or BR77_RS05270 or BR77_RS09810).
- Water [extracellular space] <-> Water [cytosol]. H2O Transport via Diffusion, no gene assigned.
- Hydrogen sulfide [extracellular space] <-> Hydrogen sulfide [cytosol]. h2s transport (diffusion), no gene assigned.
- ATP [cytosol] + Water [cytosol] + Protoheme [extracellular space] -> ADP [cytosol] + proton [cytosol] + Protoheme [cytosol] + hydrogenphosphate [cytosol]. Heme transport via ABC system (EC 3.6.3.41), no gene assigned.
- ATP [cytosol] + Water [cytosol] + Hg2+ [cytosol] -> ADP [cytosol] + proton [cytosol] + Hg2+ [extracellular space] + hydrogenphosphate [cytosol]. Mercury (Hg+2) ABC transporter, encoded by BR77_RS17810 or BR77_RS13045 or BR77_RS11345 or BR77_RS18450 or BR77_RS07925 or BR77_RS18455 or BR77_RS17490 or BR77_RS04055 or BR77_RS16905 or BR77_RS16265 or BR77_RS07850 or BR77_RS00415 or BR77_RS00380.
- proton [extracellular space] + L-histidine [extracellular space] <-> proton [cytosol] + L-histidine [cytosol]. L-histidine reversible transport via proton symport, no gene assigned.
- Hypoxanthine [extracellular space] <-> Hypoxanthine [cytosol]. Hypoxanthine Transport, encoded by BR77_RS05555.
- ATP [cytosol] + Water [cytosol] + L-isoleucine [extracellular space] -> ADP [cytosol] + proton [cytosol] + L-isoleucine [cytosol] + hydrogenphosphate [cytosol]. L-isoleucine transport via ABC system, encoded by BR77_RS07145 or BR77_RS07165 or BR77_RS07155 or BR77_RS07150 or BR77_RS07160.
- proton [extracellular space] + L-isoleucine [extracellular space] <-> proton [cytosol] + L-isoleucine [cytosol]. L-isoleucine reversible transport via proton symport, encoded by BR77_RS08615.
- Lactose [extracellular space] + Phosphoenolpyruvate [cytosol] -> Lactose 6-phosphate [cytosol] + Pyruvate [cytosol]. Lactose transport via PEP:Pyr PTS (EC 2.8.3.1), encoded by BR77_RS17720 or (BR77_RS17685 or BR77_RS17725) or BR77_RS17720.
- ATP [cytosol] + Water [cytosol] + L-leucine [extracellular space] -> ADP [cytosol] + proton [cytosol] + L-leucine [cytosol] + hydrogenphosphate [cytosol]. L-leucine transport via ABC system, encoded by BR77_RS07145 or BR77_RS07165 or BR77_RS07155 or BR77_RS07150 or BR77_RS07160.
- proton [extracellular space] + L-leucine [extracellular space] <-> proton [cytosol] + L-leucine [cytosol]. L-leucine reversible transport via proton symport, encoded by BR77_RS08615.
- proton [extracellular space] + L-lactate [extracellular space] <-> proton [cytosol] + L-lactate [cytosol]. L-Lactate Reversible Transport via Proton Symport, no gene assigned.
- ATP [cytosol] + Water [cytosol] + Maltohexaose [extracellular space] -> ADP [cytosol] + proton [cytosol] + Maltohexaose [cytosol] + hydrogenphosphate [cytosol]. maltohexaose transport via ABC system, encoded by BR77_RS15990 or (BR77_RS15995 or BR77_RS09095) or BR77_RS15985.
- ATP [cytosol] + Water [cytosol] + maltotriose [extracellular space] -> ADP [cytosol] + proton [cytosol] + maltotriose [cytosol] + hydrogenphosphate [cytosol]. Maltotriose transport via ABC system (EC 3.6.3), encoded by BR77_RS15990 and unknown gene and BR77_RS15985 and (BR77_RS15995 or BR77_RS09095).
- ATP [cytosol] + Water [cytosol] + Maltose [extracellular space] -> ADP [cytosol] + proton [cytosol] + Maltose [cytosol] + hydrogenphosphate [cytosol]. maltose transport via ABC system (EC 3.6.3.19), encoded by (BR77_RS16790 and BR77_RS16800 and BR77_RS16795) or BR77_RS09605 or (BR77_RS15990 and BR77_RS15985 and (BR77_RS15995 or BR77_RS09095)).
- Maltose [extracellular space] + Phosphoenolpyruvate [cytosol] -> Maltose 6-phosphate [cytosol] + Pyruvate [cytosol]. maltose transport via PEP:Pyr PTS, encoded by (BR77_RS07695 or BR77_RS09310) and (BR77_RS09310 or BR77_RS07695) and BR77_RS16630 and unknown gene.
- ATP [cytosol] + Water [cytosol] + D-Mannose [extracellular space] -> ADP [cytosol] + proton [cytosol] + D-Mannose [cytosol] + hydrogenphosphate [cytosol]. mannose transport via ABC transporter, no gene assigned.
- D-Mannose [extracellular space] + Phosphoenolpyruvate [cytosol] -> D-Mannose 6-phosphate [cytosol] + Pyruvate [cytosol]. D-mannose transport via PEP:Pyr PTS, encoded by (BR77_RS06480 or BR77_RS10370 or BR77_RS16305) or ((BR77_RS10380 or BR77_RS06490) and BR77_RS16630 and unknown gene and (BR77_RS10380 or BR77_RS06500) and (BR77_RS10375 or BR77_RS06485)).
- ATP [cytosol] + Water [cytosol] + L-methionyl-L-alanine [extracellular space] -> ADP [cytosol] + proton [cytosol] + L-methionyl-L-alanine [cytosol] + hydrogenphosphate [cytosol]. L-methionyl-L-alanine transport via ABC system, encoded by BR77_RS16770 or (BR77_RS13930 or BR77_RS00140 or BR77_RS16760) or BR77_RS16765 or (BR77_RS09810 or BR77_RS05270 or BR77_RS04795 or BR77_RS01955 or BR77_RS06715 or BR77_RS08910 or BR77_RS05265).
- ATP [cytosol] + Water [cytosol] + D-Methionine [extracellular space] -> ADP [cytosol] + proton [cytosol] + D-Methionine [cytosol] + hydrogenphosphate [cytosol]. D-methionine transport via ABC system, encoded by (BR77_RS14350 or BR77_RS06620) and unknown gene and (BR77_RS14345 or BR77_RS06615 or BR77_RS10125).
- ATP [cytosol] + Water [cytosol] + L-Methionine Sulfoxide [extracellular space] -> ADP [cytosol] + proton [cytosol] + L-Methionine Sulfoxide [cytosol] + hydrogenphosphate [cytosol]. L-methionine S-oxide transport via ABC system, encoded by (BR77_RS06620 or BR77_RS14350) and (BR77_RS06615 or BR77_RS10125 or BR77_RS14345) and unknown gene.
- ATP [cytosol] + Water [cytosol] + L-methionine-R-sulfoxide [extracellular space] -> ADP [cytosol] + proton [cytosol] + L-methionine-R-sulfoxide [cytosol] + hydrogenphosphate [cytosol]. L-methionine R-oxide transport via ABC system, encoded by unknown gene and (BR77_RS14345 or BR77_RS06615 or BR77_RS10125) and (BR77_RS06620 or BR77_RS14350).
- ATP [cytosol] + Water [cytosol] + L-methionine [extracellular space] -> ADP [cytosol] + proton [cytosol] + L-methionine [cytosol] + hydrogenphosphate [cytosol]. L-methionine transport via ABC system, encoded by (BR77_RS14350 or BR77_RS06620) and unknown gene and (BR77_RS14345 or BR77_RS06615 or BR77_RS10125).
- D-Mannitol [extracellular space] + Phosphoenolpyruvate [cytosol] -> D-Mannitol 1-phosphate [cytosol] + Pyruvate [cytosol]. mannitol transport via PEP:Pyr PTS, encoded by unknown gene and BR77_RS16630 and (BR77_RS02220 or BR77_RS09795) and BR77_RS02230 and (BR77_RS09795 or BR77_RS02220).
- ATP [cytosol] + Water [cytosol] + Mn2+ [extracellular space] -> ADP [cytosol] + proton [cytosol] + Mn2+ [cytosol] + hydrogenphosphate [cytosol]. manganese transport via ABC system (EC 3.6.3.35), encoded by unknown gene and BR77_RS12855 and BR77_RS12850 and BR77_RS12860.
- proton [extracellular space] + Mn2+ [extracellular space] -> proton [cytosol] + Mn2+ [cytosol]. manganese transport in via proton symport, encoded by BR77_RS02935.
- proton [extracellular space] + Sodium [cytosol] <-> proton [cytosol] + Sodium [extracellular space]. Sodium Proton Antiporter (H:Na Is 1:1), encoded by (BR77_RS08100 or BR77_RS16475 or BR77_RS01170 or BR77_RS09220) or (unknown gene and (BR77_RS08100 or BR77_RS16475 or BR77_RS01170 or BR77_RS09220)).
- Ammonium [extracellular space] <-> Ammonium [cytosol]. Transport of Ammonium ion (EC 3.2.1.18), no gene assigned.
- NMN [extracellular space] -> NMN [cytosol]. NMN permease, no gene assigned.
- O2 [extracellular space] -> O2 [cytosol]. O2 transport in via diffusion, no gene assigned.
- proton [extracellular space] + octadecanoate (n-C18:0) [extracellular space] -> proton [cytosol] + octadecanoate (n-C18:0) [cytosol]. Octadecanoate transport via proton symport, no gene assigned.
- ATP [cytosol] + Water [cytosol] + Lead [cytosol] -> ADP [cytosol] + proton [cytosol] + Lead [extracellular space] + hydrogenphosphate [cytosol]. Lead (Pb+2) ABC transporter, encoded by BR77_RS00380 or BR77_RS00415 or BR77_RS07850 or BR77_RS18450 or BR77_RS07925 or BR77_RS17490 or BR77_RS18455 or BR77_RS16265 or BR77_RS16905 or BR77_RS04055 or BR77_RS17810 or BR77_RS13045 or BR77_RS11345.
- proton [extracellular space] + L-phenylalanine [extracellular space] <-> proton [cytosol] + L-phenylalanine [cytosol]. L-phenylalanine reversible transport via proton symport, no gene assigned.
- ATP [cytosol] + Water [cytosol] + hydrogenphosphate [extracellular space] -> ADP [cytosol] + proton [cytosol] + 2 hydrogenphosphate [cytosol]. phosphate transport via ABC system (EC 3.6.3.27), encoded by BR77_RS15140 and BR77_RS15135 and (BR77_RS15125 or BR77_RS15130) and (BR77_RS15145 or BR77_RS15150).
- Sodium [extracellular space] + (R)-Pantothenate [extracellular space] -> Sodium [cytosol] + (R)-Pantothenate [cytosol]. Pantothenate sodium symporter, no gene assigned.
- ATP [cytosol] + Water [cytosol] + L-proline [extracellular space] -> ADP [cytosol] + proton [cytosol] + hydrogenphosphate [cytosol] + L-proline [cytosol]. L-proline transport via ABC system, encoded by BR77_RS06370.
- ATP [cytosol] + Water [cytosol] + Putrescine [extracellular space] -> ADP [cytosol] + proton [cytosol] + hydrogenphosphate [cytosol] + Putrescine [cytosol]. Putrescine-ABC transport (EC 3.6.3.31), encoded by unknown gene and (BR77_RS09200 or BR77_RS11510) and (BR77_RS09205 or BR77_RS11505) and unknown genes and (BR77_RS11515 or BR77_RS09210) and (BR77_RS09195 or BR77_RS11520).
- ATP [cytosol] + Water [cytosol] + Ubiquinone-8 [extracellular space] -> ADP [cytosol] + proton [cytosol] + hydrogenphosphate [cytosol] + Ubiquinone-8 [cytosol]. Ubiquinone-8 uptake via ABC transporter, no gene assigned.
- proton [extracellular space] + Riboflavin [extracellular space] <-> proton [cytosol] + Riboflavin [cytosol]. riboflavin transport in via proton symport reversible, encoded by BR77_RS03530.
- Phosphoenolpyruvate [cytosol] + Salicin [extracellular space] -> Pyruvate [cytosol] + Salicin 6-phosphate [cytosol]. salicin transport via PEP:Pyr PTS, encoded by (BR77_RS13915 or BR77_RS11460 or BR77_RS06515 or BR77_RS10355 or BR77_RS10545 or BR77_RS06745) and unknown gene and BR77_RS16630 and (BR77_RS11460 or BR77_RS10355 or BR77_RS06515 or BR77_RS06745 or BR77_RS10545 or BR77_RS13915) and (BR77_RS13915 or BR77_RS06745 or BR77_RS10545 or BR77_RS10355 or BR77_RS06515 or BR77_RS11460).
- Phosphoenolpyruvate [cytosol] + D-glucitol [extracellular space] -> Pyruvate [cytosol] + D-Sorbitol 6-phosphate [cytosol]. D sorbitol transport via PEPPyr PTS, encoded by unknown genes and BR77_RS16630 and unknown gene.
- proton [extracellular space] + L-serine [extracellular space] <-> proton [cytosol] + L-serine [cytosol]. L-serine reversible transport via proton symport, no gene assigned.
- ATP [cytosol] + Water [cytosol] + Siroheme [extracellular space] -> ADP [cytosol] + proton [cytosol] + hydrogenphosphate [cytosol] + Siroheme [cytosol]. Siroheme transport via ABC system, no gene assigned.
- proton [extracellular space] + sulfate [extracellular space] <-> proton [cytosol] + sulfate [cytosol]. sulfate transport in via proton symport, encoded by BR77_RS03010.
- ATP [cytosol] + Water [cytosol] + Spermidine [extracellular space] -> ADP [cytosol] + proton [cytosol] + hydrogenphosphate [cytosol] + Spermidine [cytosol]. spermidine transport via ABC system (EC 3.6.3.31), encoded by (BR77_RS09195 or BR77_RS11520) and unknown gene and (BR77_RS09210 or BR77_RS11515) and unknown gene and (BR77_RS11510 or BR77_RS09200) and (BR77_RS09205 or BR77_RS11505) and unknown gene.
- proton [extracellular space] + Succinate [extracellular space] <-> proton [cytosol] + Succinate [cytosol]. succinate transport via proton symport, no gene assigned.
- Phosphoenolpyruvate [cytosol] + Sucrose [extracellular space] -> Pyruvate [cytosol] + Sucrose 6-phosphate [cytosol]. sucrose transport via PEP:Pyr PTS (EC 2.7.1.69), encoded by (BR77_RS07835 or BR77_RS08715) and unknown gene and BR77_RS16630 and (BR77_RS08715 or BR77_RS07835).
- proton [cytosol] + Thiamin [extracellular space] <-> proton [extracellular space] + Thiamin [cytosol]. Thiamine Transport in via Proton Antiport, no gene assigned.
- Phosphoenolpyruvate [cytosol] + Trehalose [extracellular space] -> Pyruvate [cytosol] + alpha,alpha-Trehalose 6-phosphate [cytosol]. trehalose transport via PEP:Pyr PTS (EC 2.7.1.69), encoded by BR77_RS10965 and unknown gene and BR77_RS10965 and BR77_RS16630.
- proton [extracellular space] + tetradecanoate (n-C14:0) [extracellular space] -> proton [cytosol] + tetradecanoate (n-C14:0) [cytosol]. Tetradecanoate transport via proton symport, no gene assigned.
- proton [extracellular space] + L-tyrosine [extracellular space] <-> proton [cytosol] + L-tyrosine [cytosol]. L-tyrosine reversible transport via proton symport, no gene assigned.
- proton [extracellular space] + uracil [extracellular space] -> proton [cytosol] + uracil [cytosol]. uracil transport in via proton symport, encoded by BR77_RS02675.
- Urea [extracellular space] <-> Urea [cytosol]. Urea Transport via Facilitate Diffusion, encoded by BR77_RS06705.
- ATP [cytosol] + Water [cytosol] + L-valine [extracellular space] -> ADP [cytosol] + proton [cytosol] + hydrogenphosphate [cytosol] + L-valine [cytosol]. L-valine transport via ABC system, encoded by BR77_RS07145 or BR77_RS07165 or BR77_RS07155 or BR77_RS07150 or BR77_RS07160.
- proton [extracellular space] + L-valine [extracellular space] <-> proton [cytosol] + L-valine [cytosol]. L-valine reversible transport via proton symport, encoded by BR77_RS08615.
- proton [extracellular space] + Xanthine [extracellular space] -> proton [cytosol] + Xanthine [cytosol]. xanthine transport in via proton symport, encoded by BR77_RS07075.
- ATP [cytosol] + Water [cytosol] + Zinc [extracellular space] -> ADP [cytosol] + proton [cytosol] + hydrogenphosphate [cytosol] + Zinc [cytosol]. zinc transport via ABC system (EC 3.6.3.5), encoded by BR77_RS09130 and BR77_RS09125 and (BR77_RS09135 or BR77_RS08390).
- L-arginine [extracellular space] + Ornithine [cytosol] <-> L-arginine [cytosol] + Ornithine [extracellular space]. Y+Lat2 Utilized Transport, encoded by BR77_RS09710 or BR77_RS06650.
- Chloride [extracellular space] <-> Chloride [cytosol]. Major Facilitator(MFS) TCDB:2.A.1.14.6, encoded by BR77_RS08770.
- ATP [cytosol] + Cu2+ [extracellular space] + Water [cytosol] -> ADP [cytosol] + Cu2+ [cytosol] + proton [cytosol] + hydrogenphosphate [cytosol]. Copper transport via ABC system (EC 3.6.3.4), encoded by BR77_RS17500 or BR77_RS00380 or BR77_RS00415 or BR77_RS07850 or BR77_RS07925 or BR77_RS18450 or BR77_RS16265 or BR77_RS16905 or BR77_RS04055 or BR77_RS18455 or BR77_RS17490 or BR77_RS17810 or BR77_RS11345 or BR77_RS13045.
- ATP [cytosol] + Cu2+ [cytosol] + Water [cytosol] -> ADP [cytosol] + Cu2+ [extracellular space] + proton [cytosol] + hydrogenphosphate [cytosol]. Copper export via ATPase (EC 3.6.3, 3.6.3.4), encoded by BR77_RS17500 or BR77_RS00415 or BR77_RS00380 or BR77_RS07850 or BR77_RS18450 or BR77_RS07925 or BR77_RS17490 or BR77_RS18455 or BR77_RS16905 or BR77_RS04055 or BR77_RS16265 or BR77_RS17810 or BR77_RS13045 or BR77_RS11345.
- ATP [cytosol] + Water [cytosol] + potassium [extracellular space] -> ADP [cytosol] + proton [extracellular space] + potassium [cytosol] + hydrogenphosphate [cytosol]. H+/K+ Gastric/Non-Gastric P-ATPase And ABC ATPase (EC 3.6.3.10, 3.6.3.12), encoded by BR77_RS07965 or BR77_RS07975 or BR77_RS07960.
- potassium [extracellular space] <-> potassium [cytosol]. potassium transport via uniport reversible (facilitated diffusion), no gene assigned.
- proton [extracellular space] + potassium [cytosol] -> proton [cytosol] + potassium [extracellular space]. potassium proton antiporter irreversible, encoded by (BR77_RS13125 or BR77_RS16605) or BR77_RS04415.
- ATP [cytosol] + Water [cytosol] + magnesium [extracellular space] -> ADP [cytosol] + proton [cytosol] + magnesium [cytosol] + hydrogenphosphate [cytosol]. magnesium transport via ABC system (EC 3.6.3.2), no gene assigned.
- magnesium [cytosol] <-> magnesium [extracellular space]. magnesium transport in/out via permease (no H+), encoded by BR77_RS10395 or BR77_RS12040 or BR77_RS01070.
- ATP [cytosol] + Water [cytosol] + D-ribose [cytosol] -> ADP [cytosol] + proton [cytosol] + hydrogenphosphate [cytosol] + D-ribose [extracellular space]. D-ribose transport out via ABC system, encoded by BR77_RS14285 and BR77_RS14275 and BR77_RS14290 and BR77_RS14280.
- ATP [cytosol] + Water [cytosol] + D-ribose [extracellular space] -> ADP [cytosol] + proton [cytosol] + hydrogenphosphate [cytosol] + D-ribose [cytosol]. D-ribose transport via ABC system (EC 3.6.3.17), encoded by BR77_RS14280 and BR77_RS14290 and BR77_RS14285 and BR77_RS14275.

Subsystem: Transport, extracellular